# Biosynthesis of amino acids - Silicimonas algicola
KEGG pathway salo01230
Organism: Silicimonas algicola (Prokaryotes > Bacteria > Alphaproteobacteria > Silicimonas)
Genes are placed on KEGG's reference pathway by orthology. The organism may not use every step.
Class: Pathway map

This map presents a modular architecture of the biosynthesis pathways of twenty amino acids, which may be viewed as consisting of the core part and its extensions. The core part is the KEGG module for conversion of three-carbon compounds from glyceraldehyde-3P to pyruvate, together with the pathways around serine and glycine. This KEGG module is the most conserved one in the KEGG MODULE database and is found in almost all the completely sequenced genomes. The extensions are the pathways containing the reaction modules RM001, RM033, RM032, and RM002 for biosynthesis of branched-chain amino acids (left) and basic amino acids (bottom), and the pathways for biosynthesis of histidine and aromatic amino acids (top right). It is interesting to note that the so-called essential amino acids that cannot be synthesized in human and other organisms generally appear in these extensions. Furthermore, the bottom extension of basic amino acids appears to be most divergent containing multiple pathways for lysine biosynthesis and multiple gene sets for arginine biosynthesis.

Valine/isoleucine biosynthesis, pyruvate => valine / 2-oxobutanoate => isoleucine (module M00019, complete in this genome):
1) Pyruvate => (S)-2-Acetolactate. (S)-2-Acetolactate + CO2 <=> 2 Pyruvate (R00226, EC 2.2.1.6). Catalysed by acetolactate synthase I/II/III large subunit: EF888_00320, EF888_09180, EF888_12520, EF888_14015, EF888_14595, EF888_14645, EF888_14775; acetolactate synthase I/III small subunit: ilvN (EF888_12530).
2) (S)-2-Acetolactate <=> 3-Hydroxy-3-methyl-2-oxobutanoic acid (R05071, EC 1.1.1.86). Catalysed by ketol-acid reductoisomerase: ilvC (EF888_09560).
3) 3-Hydroxy-3-methyl-2-oxobutanoic acid => (R)-2,3-Dihydroxy-3-methylbutanoate. (R)-2,3-Dihydroxy-3-methylbutanoate + NADP+ <=> 3-Hydroxy-3-methyl-2-oxobutanoic acid + NADPH + H+ (R04440, EC 1.1.1.86). Catalysed by ketol-acid reductoisomerase: ilvC.
  Alternative to steps 2-3: (S)-2-Acetolactate => (R)-2,3-Dihydroxy-3-methylbutanoate. (R)-2,3-Dihydroxy-3-methylbutanoate + NADP+ <=> (S)-2-Acetolactate + NADPH + H+ (R04439, EC 1.1.1.86). Catalysed by ketol-acid reductoisomerase: ilvC.
4) (R)-2,3-Dihydroxy-3-methylbutanoate => 3-Methyl-2-oxobutanoic acid. (R)-2,3-Dihydroxy-3-methylbutanoate <=> 3-Methyl-2-oxobutanoic acid + H2O (R04441, EC 4.2.1.9). Catalysed by dihydroxy-acid dehydratase: ilvD (EF888_17405).
5) 3-Methyl-2-oxobutanoic acid <=> L-Valine. L-Valine + 2-Oxoglutarate <=> 3-Methyl-2-oxobutanoic acid + L-Glutamate (R01214, EC 2.6.1.42). Catalysed by branched-chain amino acid aminotransferase: EF888_00605, EF888_18350, EF888_21175.
6) New starting compound: 2-Oxobutanoate => (S)-2-Aceto-2-hydroxybutanoate. Pyruvate + 2-Oxobutanoate <=> (S)-2-Aceto-2-hydroxybutanoate + CO2 (R08648, EC 2.2.1.6). Catalysed by acetolactate synthase I/II/III large subunit: EF888_00320, EF888_09180, EF888_12520, EF888_14015, EF888_14595, EF888_14645, EF888_14775; acetolactate synthase I/III small subunit: ilvN.
7) (S)-2-Aceto-2-hydroxybutanoate <=> (R)-3-Hydroxy-3-methyl-2-oxopentanoate (R05069, EC 1.1.1.86). Catalysed by ketol-acid reductoisomerase: ilvC.
8) (R)-3-Hydroxy-3-methyl-2-oxopentanoate => (R)-2,3-Dihydroxy-3-methylpentanoate. (R)-2,3-Dihydroxy-3-methylpentanoate + NADP+ <=> (R)-3-Hydroxy-3-methyl-2-oxopentanoate + NADPH + H+ (R05068, EC 1.1.1.86). Catalysed by ketol-acid reductoisomerase: ilvC.
9) (R)-2,3-Dihydroxy-3-methylpentanoate => (S)-3-Methyl-2-oxopentanoic acid. (R)-2,3-Dihydroxy-3-methylpentanoate <=> (S)-3-Methyl-2-oxopentanoic acid + H2O (R05070, EC 4.2.1.9). Catalysed by dihydroxy-acid dehydratase: ilvD.
10) (S)-3-Methyl-2-oxopentanoic acid <=> L-Isoleucine. L-Isoleucine + 2-Oxoglutarate <=> (S)-3-Methyl-2-oxopentanoic acid + L-Glutamate (R02199, EC 2.6.1.42). Catalysed by branched-chain amino acid aminotransferase: EF888_00605, EF888_18350, EF888_21175.

Lysine biosynthesis, succinyl-DAP pathway, aspartate => lysine (module M00016, complete in this genome):
1) L-Aspartate => 4-Phospho-L-aspartate. ATP + L-Aspartate <=> ADP + 4-Phospho-L-aspartate (R00480, EC 2.7.2.4). Catalysed by aspartate kinase: EF888_02095.
2) 4-Phospho-L-aspartate => L-Aspartate 4-semialdehyde. L-Aspartate 4-semialdehyde + Orthophosphate + NADP+ <=> 4-Phospho-L-aspartate + NADPH + H+ (R02291, EC 1.2.1.11). Catalysed by aspartate-semialdehyde dehydrogenase: EF888_19565.
3) L-Aspartate 4-semialdehyde => (2S,4S)-4-Hydroxy-2,3,4,5-tetrahydrodipicolinate. L-Aspartate 4-semialdehyde + Pyruvate <=> (2S,4S)-4-Hydroxy-2,3,4,5-tetrahydrodipicolinate + H2O (R10147, EC 4.3.3.7). Catalysed by 4-hydroxy-tetrahydrodipicolinate synthase: EF888_05675, EF888_14280, EF888_15835, EF888_20555.
4) (2S,4S)-4-Hydroxy-2,3,4,5-tetrahydrodipicolinate => 2,3,4,5-Tetrahydrodipicolinate. 2,3,4,5-Tetrahydrodipicolinate + NAD+ + H2O <=> (2S,4S)-4-Hydroxy-2,3,4,5-tetrahydrodipicolinate + NADH + H+ (R04198, EC 1.17.1.8). Catalysed by 4-hydroxy-tetrahydrodipicolinate reductase: EF888_01355. Alternatively: 2,3,4,5-Tetrahydrodipicolinate + NADP+ + H2O <=> (2S,4S)-4-Hydroxy-2,3,4,5-tetrahydrodipicolinate + NADPH + H+ (R04199, EC 1.17.1.8). Catalysed by 4-hydroxy-tetrahydrodipicolinate reductase: EF888_01355.
5) 2,3,4,5-Tetrahydrodipicolinate => N-Succinyl-2-L-amino-6-oxoheptanedioate. Succinyl-CoA + 2,3,4,5-Tetrahydrodipicolinate + H2O <=> CoA + N-Succinyl-2-L-amino-6-oxoheptanedioate (R04365, EC 2.3.1.117). Catalysed by 2,3,4,5-tetrahydropyridine-2,6-dicarboxylate N-succinyltransferase: dapD (EF888_19520).
6) N-Succinyl-2-L-amino-6-oxoheptanedioate => N-Succinyl-LL-2,6-diaminoheptanedioate. N-Succinyl-LL-2,6-diaminoheptanedioate + 2-Oxoglutarate <=> N-Succinyl-2-L-amino-6-oxoheptanedioate + L-Glutamate (R04475, EC 2.6.1.17). Catalysed by acetylornithine/N-succinyldiaminopimelate aminotransferase: EF888_16390.
7) N-Succinyl-LL-2,6-diaminoheptanedioate => LL-2,6-Diaminoheptanedioate. N-Succinyl-LL-2,6-diaminoheptanedioate + H2O <=> Succinate + LL-2,6-Diaminoheptanedioate (R02734, EC 3.5.1.18). Catalysed by succinyl-diaminopimelate desuccinylase: EF888_19280.
8) LL-2,6-Diaminoheptanedioate <=> meso-2,6-Diaminoheptanedioate (R02735, EC 5.1.1.7). Catalysed by diaminopimelate epimerase: EF888_05035.
9) meso-2,6-Diaminoheptanedioate => L-Lysine. meso-2,6-Diaminoheptanedioate <=> L-Lysine + CO2 (R00451, EC 4.1.1.20). Catalysed by diaminopimelate decarboxylase: lysA (EF888_18995).

Shikimate pathway, phosphoenolpyruvate + erythrose-4P => chorismate (module M00022, complete in this genome):
1) Phosphoenolpyruvate + D-Erythrose 4-phosphate => 2-Dehydro-3-deoxy-D-arabino-heptonate 7-phosphate. Phosphoenolpyruvate + D-Erythrose 4-phosphate + H2O <=> 2-Dehydro-3-deoxy-D-arabino-heptonate 7-phosphate + Orthophosphate (R01826, EC 2.5.1.54). Catalysed by 3-deoxy-7-phosphoheptulonate synthase: EF888_10450.
2) 2-Dehydro-3-deoxy-D-arabino-heptonate 7-phosphate => 3-Dehydroquinate. 2-Dehydro-3-deoxy-D-arabino-heptonate 7-phosphate <=> 3-Dehydroquinate + Orthophosphate (R03083, EC 4.2.3.4). Catalysed by 3-dehydroquinate synthase: EF888_03420.
3) 3-Dehydroquinate => 3-Dehydroshikimate. 3-Dehydroquinate <=> 3-Dehydroshikimate + H2O (R03084, EC 4.2.1.10). Catalysed by 3-dehydroquinate dehydratase II: aroQ (EF888_00145), EF888_08215.
4) 3-Dehydroshikimate => Shikimate. Shikimate + NADP+ <=> 3-Dehydroshikimate + NADPH + H+ (R02413, EC 1.1.1.25). Catalysed by shikimate dehydrogenase: EF888_21255.
5) Shikimate => Shikimate 3-phosphate. ATP + Shikimate <=> ADP + Shikimate 3-phosphate (R02412, EC 2.7.1.71). Catalysed by shikimate kinase: EF888_03425.
6) Shikimate 3-phosphate => 5-O-(1-Carboxyvinyl)-3-phosphoshikimate. Phosphoenolpyruvate + Shikimate 3-phosphate <=> Orthophosphate + 5-O-(1-Carboxyvinyl)-3-phosphoshikimate (R03460, EC 2.5.1.19). Catalysed by 3-phosphoshikimate 1-carboxyvinyltransferase: aroA (EF888_04205).
7) 5-O-(1-Carboxyvinyl)-3-phosphoshikimate => Chorismate. 5-O-(1-Carboxyvinyl)-3-phosphoshikimate <=> Chorismate + Orthophosphate (R01714, EC 4.2.3.5). Catalysed by chorismate synthase: EF888_00695.

Tryptophan biosynthesis, chorismate => tryptophan (module M00023, complete in this genome):
1) Chorismate => Anthranilate. Chorismate + Ammonia <=> Anthranilate + Pyruvate + H2O (R00985, EC 4.1.3.27). Catalysed by anthranilate synthase component I: EF888_12590; anthranilate synthase component II: EF888_09090. Alternatively: Chorismate + L-Glutamine <=> Anthranilate + Pyruvate + L-Glutamate (R00986, EC 4.1.3.27). Catalysed by anthranilate synthase component I: EF888_12590; anthranilate synthase component II: EF888_09090.
2) Anthranilate => N-(5-Phospho-D-ribosyl)anthranilate. N-(5-Phospho-D-ribosyl)anthranilate + Diphosphate <=> Anthranilate + 5-Phospho-alpha-D-ribose 1-diphosphate (R01073, EC 2.4.2.18). Catalysed by anthranilate phosphoribosyltransferase: trpD (EF888_09085).
3) N-(5-Phospho-D-ribosyl)anthranilate <=> 1-(2-Carboxyphenylamino)-1-deoxy-D-ribulose 5-phosphate (R03509, EC 5.3.1.24). Catalysed by phosphoribosylanthranilate isomerase: EF888_17355.
4) 1-(2-Carboxyphenylamino)-1-deoxy-D-ribulose 5-phosphate => Indoleglycerol phosphate. 1-(2-Carboxyphenylamino)-1-deoxy-D-ribulose 5-phosphate <=> Indoleglycerol phosphate + CO2 + H2O (R03508, EC 4.1.1.48). Catalysed by indole-3-glycerol phosphate synthase: trpC (EF888_09075).
5) Indoleglycerol phosphate => L-Tryptophan. L-Serine + Indoleglycerol phosphate <=> L-Tryptophan + D-Glyceraldehyde 3-phosphate + H2O (R02722, EC 4.2.1.20). Catalysed by tryptophan synthase alpha chain: EF888_16095; tryptophan synthase beta chain: trpB (EF888_03090).

Ornithine biosynthesis, glutamate => ornithine (module M00028, complete in this genome):
1) L-Glutamate => N-Acetyl-L-glutamate. Acetyl-CoA + L-Glutamate <=> CoA + N-Acetyl-L-glutamate (R00259, EC 2.3.1.1). Catalysed by glutamate N-acetyltransferase / amino-acid N-acetyltransferase: argJ (EF888_21015).
2) N-Acetyl-L-glutamate => N-Acetyl-L-glutamate 5-phosphate. ATP + N-Acetyl-L-glutamate <=> ADP + N-Acetyl-L-glutamate 5-phosphate (R02649, EC 2.7.2.8). Catalysed by acetylglutamate kinase: argB (EF888_20070).
3) N-Acetyl-L-glutamate 5-phosphate => N-Acetyl-L-glutamate 5-semialdehyde. N-Acetyl-L-glutamate 5-semialdehyde + Orthophosphate + NADP+ <=> N-Acetyl-L-glutamate 5-phosphate + NADPH + H+ (R03443, EC 1.2.1.38). Catalysed by N-acetyl-gamma-glutamyl-phosphate reductase: argC (EF888_09625).
4) N-Acetyl-L-glutamate 5-semialdehyde => N-Acetylornithine. N-Acetylornithine + 2-Oxoglutarate <=> N-Acetyl-L-glutamate 5-semialdehyde + L-Glutamate (R02283, EC 2.6.1.11). Catalysed by acetylornithine/N-succinyldiaminopimelate aminotransferase: EF888_16390.
5) N-Acetylornithine => L-Ornithine. N-Acetylornithine + H2O <=> Acetate + L-Ornithine (R00669, EC 3.5.1.16). Catalysed by acetylornithine deacetylase: argE (EF888_02825), argE (EF888_15655). Alternatively: N-Acetylornithine + L-Glutamate <=> L-Ornithine + N-Acetyl-L-glutamate (R02282, EC 2.3.1.35). Catalysed by glutamate N-acetyltransferase / amino-acid N-acetyltransferase: argJ.

Glycolysis, core module involving three-carbon compounds (module M00002, complete in this genome):
1) Glycerone phosphate <=> D-Glyceraldehyde 3-phosphate. D-Glyceraldehyde 3-phosphate <=> Glycerone phosphate (R01015, EC 5.3.1.1). Catalysed by triosephosphate isomerase (TIM): EF888_12120.
2) D-Glyceraldehyde 3-phosphate <=> 3-Phospho-D-glyceroyl phosphate. D-Glyceraldehyde 3-phosphate + Orthophosphate + NAD+ <=> 3-Phospho-D-glyceroyl phosphate + NADH + H+ (R01061, EC 1.2.1.12). Catalysed by glyceraldehyde 3-phosphate dehydrogenase (phosphorylating): gap (EF888_03640).
3) 3-Phospho-D-glyceroyl phosphate <=> 3-Phospho-D-glycerate. ATP + 3-Phospho-D-glycerate <=> ADP + 3-Phospho-D-glyceroyl phosphate (R01512, EC 2.7.2.3). Catalysed by phosphoglycerate kinase: pgk (EF888_13180).
4) 3-Phospho-D-glycerate <=> 2-Phospho-D-glycerate. 2-Phospho-D-glycerate <=> 3-Phospho-D-glycerate (R01518, EC 5.4.2.12). Catalysed by 2,3-bisphosphoglycerate-independent phosphoglycerate mutase: EF888_02570.
5) 2-Phospho-D-glycerate <=> Phosphoenolpyruvate. 2-Phospho-D-glycerate <=> Phosphoenolpyruvate + H2O (R00658, EC 4.2.1.11). Catalysed by enolase 1/2/3: EF888_13160.
6) Phosphoenolpyruvate => Pyruvate. ATP + Pyruvate <=> ADP + Phosphoenolpyruvate (R00200, EC 2.7.1.40). Catalysed by pyruvate kinase: pyk (EF888_18905).

Pentose phosphate pathway, non-oxidative phase, fructose-6P => ribose-5P (module M00007, complete in this genome):
1) D-Fructose 6-phosphate + D-Glyceraldehyde 3-phosphate <=> D-Erythrose 4-phosphate + D-Xylulose 5-phosphate (R01067, EC 2.2.1.1). Catalysed by transketolase: tkt (EF888_03780).
2) D-Erythrose 4-phosphate + D-Fructose 6-phosphate <=> Sedoheptulose 7-phosphate + D-Glyceraldehyde 3-phosphate. Sedoheptulose 7-phosphate + D-Glyceraldehyde 3-phosphate <=> D-Erythrose 4-phosphate + D-Fructose 6-phosphate (R08575, EC 2.2.1.2). Catalysed by transaldolase: fsa (EF888_04065).
3) Sedoheptulose 7-phosphate + D-Glyceraldehyde 3-phosphate <=> D-Ribose 5-phosphate + D-Xylulose 5-phosphate (R01641, EC 2.2.1.1). Catalysed by transketolase: tkt.
4) D-Xylulose 5-phosphate <=> D-Ribulose 5-phosphate. D-Ribulose 5-phosphate <=> D-Xylulose 5-phosphate (R01529, EC 5.1.3.1). Catalysed by ribulose-phosphate 3-epimerase: EF888_16695.
5) D-Ribulose 5-phosphate <=> D-Ribose 5-phosphate. D-Ribose 5-phosphate <=> D-Ribulose 5-phosphate (R01056, EC 5.3.1.6). Catalysed by ribose 5-phosphate isomerase A: rpiA (EF888_06485); ribose 5-phosphate isomerase B: rpiB (EF888_05450).

Serine biosynthesis, glycerate-3P => serine (module M00020, complete in this genome):
1) 3-Phospho-D-glycerate <=> 3-Phosphonooxypyruvate. 3-Phospho-D-glycerate + NAD+ <=> 3-Phosphonooxypyruvate + NADH + H+ (R01513, EC 1.1.1.95). Catalysed by D-3-phosphoglycerate dehydrogenase / 2-oxoglutarate reductase: EF888_00740, EF888_14010.
2) 3-Phosphonooxypyruvate <=> O-Phospho-L-serine. O-Phospho-L-serine + 2-Oxoglutarate <=> 3-Phosphonooxypyruvate + L-Glutamate (R04173, EC 2.6.1.52). Catalysed by phosphoserine aminotransferase: EF888_00735.
3) O-Phospho-L-serine => L-Serine. O-Phospho-L-serine + H2O <=> L-Serine + Orthophosphate (R00582, EC 3.1.3.3). Catalysed by phosphoserine phosphatase: serB (EF888_00730).

Citrate cycle, first carbon oxidation, oxaloacetate => 2-oxoglutarate (module M00010, complete in this genome):
1) Oxaloacetate + Acetyl-CoA => Citrate. Citrate + CoA <=> Acetyl-CoA + H2O + Oxaloacetate (R00351, EC 2.3.3.1). Catalysed by citrate synthase: gltA (EF888_09045), EF888_12955.
2) Citrate => Isocitrate. Citrate <=> cis-Aconitate + H2O (R01325, EC 4.2.1.3). Catalysed by aconitate hydratase A / 2-methylisocitrate dehydratase: acnA (EF888_11805). Then: Isocitrate <=> cis-Aconitate + H2O (R01900, EC 4.2.1.3). Catalysed by aconitate hydratase A / 2-methylisocitrate dehydratase: acnA. Alternatively: Citrate <=> Isocitrate (R01324, EC 4.2.1.3). Catalysed by aconitate hydratase A / 2-methylisocitrate dehydratase: acnA.
3) Isocitrate => 2-Oxoglutarate. Isocitrate + NADP+ <=> Oxalosuccinate + NADPH + H+ (R01899, EC 1.1.1.42). Catalysed by isocitrate dehydrogenase: EF888_00090, EF888_07605. Then: Oxalosuccinate <=> 2-Oxoglutarate + CO2 (R00268, EC 1.1.1.42). Catalysed by isocitrate dehydrogenase: EF888_00090, EF888_07605. Alternatively: Isocitrate + NADP+ <=> 2-Oxoglutarate + CO2 + NADPH + H+ (R00267, EC 1.1.1.42). Catalysed by isocitrate dehydrogenase: EF888_00090, EF888_07605.

Proline biosynthesis, glutamate => proline (module M00015, complete in this genome):
1) L-Glutamate => L-Glutamyl 5-phosphate. ATP + L-Glutamate <=> ADP + L-Glutamyl 5-phosphate (R00239, EC 2.7.2.11). Catalysed by glutamate 5-kinase: EF888_13680.
2) L-Glutamyl 5-phosphate => L-Glutamate 5-semialdehyde. L-Glutamate 5-semialdehyde + Orthophosphate + NADP+ <=> L-Glutamyl 5-phosphate + NADPH + H+ (R03313, EC 1.2.1.41). Catalysed by glutamate-5-semialdehyde dehydrogenase: EF888_13675.
3) L-Glutamate 5-semialdehyde => (S)-1-Pyrroline-5-carboxylate. L-Glutamate 5-semialdehyde <=> (S)-1-Pyrroline-5-carboxylate + H2O (R03314). Non-enzymatic.
4) (S)-1-Pyrroline-5-carboxylate => L-Proline. L-Proline + NADP+ <=> (S)-1-Pyrroline-5-carboxylate + NADPH + H+ (R01251, EC 1.5.1.2). Catalysed by pyrroline-5-carboxylate reductase: EF888_17280.

Arginine biosynthesis, ornithine => arginine (module M00844, complete in this genome):
1) Carbamoyl phosphate + L-Ornithine => L-Citrulline. Carbamoyl phosphate + L-Ornithine <=> Orthophosphate + L-Citrulline (R01398, EC 2.1.3.3). Catalysed by ornithine carbamoyltransferase: argF (EF888_16385).
2) L-Citrulline + L-Aspartate => N-(L-Arginino)succinate. ATP + L-Citrulline + L-Aspartate <=> AMP + Diphosphate + N-(L-Arginino)succinate (R01954, EC 6.3.4.5). Catalysed by argininosuccinate synthase: EF888_21165.
3) N-(L-Arginino)succinate => L-Arginine + Fumarate. N-(L-Arginino)succinate <=> Fumarate + L-Arginine (R01086, EC 4.3.2.1). Catalysed by argininosuccinate lyase: argH (EF888_19035).

Cysteine biosynthesis, serine => cysteine (module M00021, complete in this genome):
1) L-Serine => O-Acetyl-L-serine. L-Serine + Acetyl-CoA <=> O-Acetyl-L-serine + CoA (R00586, EC 2.3.1.30). Catalysed by serine O-acetyltransferase: cysE (EF888_13235).
2) O-Acetyl-L-serine + Hydrogen sulfide => L-Cysteine. O-Acetyl-L-serine + Hydrogen sulfide <=> L-Cysteine + Acetate (R00897, EC 2.5.1.47). Catalysed by cysteine synthase: EF888_01795, EF888_05440, EF888_13230, cysK (EF888_15515).

Histidine biosynthesis, PRPP => histidine (module M00026, partly present):
1) 5-Phospho-alpha-D-ribose 1-diphosphate => 1-(5-Phospho-D-ribosyl)-ATP. 1-(5-Phospho-D-ribosyl)-ATP + Diphosphate <=> ATP + 5-Phospho-alpha-D-ribose 1-diphosphate (R01071, EC 2.4.2.17). Catalysed by ATP phosphoribosyltransferase: EF888_18325; ATP phosphoribosyltransferase regulatory subunit: EF888_18330.
2) 1-(5-Phospho-D-ribosyl)-ATP => Phosphoribosyl-AMP. 1-(5-Phospho-D-ribosyl)-ATP + H2O <=> Phosphoribosyl-AMP + Diphosphate (R04035, EC 3.6.1.31). Catalysed by phosphoribosyl-ATP pyrophosphohydrolase: EF888_11275.
3) Phosphoribosyl-AMP => 5-(5-Phospho-D-ribosylaminoformimino)-1-(5-phosphoribosyl)-imidazole-4-carboxamide. Phosphoribosyl-AMP + H2O <=> 5-(5-Phospho-D-ribosylaminoformimino)-1-(5-phosphoribosyl)-imidazole-4-carboxamide (R04037, EC 3.5.4.19). Catalysed by phosphoribosyl-AMP cyclohydrolase: hisI (EF888_10525).
4) 5-(5-Phospho-D-ribosylaminoformimino)-1-(5-phosphoribosyl)-imidazole-4-carboxamide <=> N-(5'-Phospho-D-1'-ribulosylformimino)-5-amino-1-(5''-phospho-D-ribosyl)-4-imidazolecarboxamide (R04640, EC 5.3.1.16). Catalysed by phosphoribosylformimino-5-aminoimidazole carboxamide ribotide isomerase: hisA (EF888_06970).
5) N-(5'-Phospho-D-1'-ribulosylformimino)-5-amino-1-(5''-phospho-D-ribosyl)-4-imidazolecarboxamide => D-erythro-1-(Imidazol-4-yl)glycerol 3-phosphate. N-(5'-Phospho-D-1'-ribulosylformimino)-5-amino-1-(5''-phospho-D-ribosyl)-4-imidazolecarboxamide + L-Glutamine <=> D-erythro-1-(Imidazol-4-yl)glycerol 3-phosphate + 1-(5'-Phosphoribosyl)-5-amino-4-imidazolecarboxamide + L-Glutamate (R04558, EC 4.3.2.10). Catalysed by imidazole glycerol-phosphate synthase subunit HisF: hisF (EF888_11270); imidazole glycerol-phosphate synthase subunit HisH: hisH (EF888_12765).
6) D-erythro-1-(Imidazol-4-yl)glycerol 3-phosphate => 3-(Imidazol-4-yl)-2-oxopropyl phosphate. D-erythro-1-(Imidazol-4-yl)glycerol 3-phosphate <=> 3-(Imidazol-4-yl)-2-oxopropyl phosphate + H2O (R03457, EC 4.2.1.19). Catalysed by imidazoleglycerol-phosphate dehydratase: hisB (EF888_12760).
7) 3-(Imidazol-4-yl)-2-oxopropyl phosphate => L-Histidinol phosphate. L-Histidinol phosphate + 2-Oxoglutarate <=> 3-(Imidazol-4-yl)-2-oxopropyl phosphate + L-Glutamate (R03243, EC 2.6.1.9). Catalysed by histidinol-phosphate aminotransferase: EF888_03495, EF888_06780.
8) L-Histidinol phosphate => L-Histidinol. Reaction R03013. No gene is listed for this step.
9) L-Histidinol => L-Histidinal. L-Histidinol + NAD+ <=> L-Histidinal + NADH + H+ (R03012, EC 1.1.1.23). Catalysed by histidinol dehydrogenase: hisD (EF888_07000).
10) L-Histidinal => L-Histidine. L-Histidinal + H2O + NAD+ <=> L-Histidine + NADH + H+ (R01163, EC 1.1.1.23). Catalysed by histidinol dehydrogenase: hisD.

Methionine biosynthesis, aspartate => homoserine => methionine (module M00017, partly present):
1) L-Aspartate => 4-Phospho-L-aspartate. Reaction R00480 (EF888_02095), as in step 1 of module M00016.
2) 4-Phospho-L-aspartate => L-Aspartate 4-semialdehyde. Reaction R02291 (EF888_19565), as in step 2 of module M00016.
3) L-Aspartate 4-semialdehyde => L-Homoserine. L-Homoserine + NAD+ <=> L-Aspartate 4-semialdehyde + NADH + H+ (R01773, EC 1.1.1.3). Catalysed by homoserine dehydrogenase: EF888_06255. Alternatively: L-Homoserine + NADP+ <=> L-Aspartate 4-semialdehyde + NADPH + H+ (R01775, EC 1.1.1.3). Catalysed by homoserine dehydrogenase: EF888_06255.
4) L-Homoserine => O-Succinyl-L-homoserine. Succinyl-CoA + L-Homoserine <=> CoA + O-Succinyl-L-homoserine (R01777, EC 2.3.1.46). Catalysed by homoserine O-succinyltransferase/O-acetyltransferase: EF888_11440.
5) O-Succinyl-L-homoserine => L-Cystathionine. Reaction R03260. No gene is listed for this step.
6) From the product of step 3: L-Homoserine => O-Phospho-L-homoserine. Reaction R01771. No gene is listed for this step.
7) O-Phospho-L-homoserine => L-Cystathionine. Reaction R13363. No gene is listed for this step.
8) L-Cystathionine => L-Homocysteine. L-Cystathionine + H2O <=> L-Homocysteine + Ammonia + Pyruvate (R01286, EC 4.4.1.13). Catalysed by cysteine-S-conjugate beta-lyase: EF888_20590.
9) L-Homocysteine => L-Methionine. 5-Methyltetrahydrofolate + L-Homocysteine <=> Tetrahydrofolate + L-Methionine (R00946, EC 2.1.1.13). Catalysed by 5-methyltetrahydrofolate--homocysteine methyltransferase: bmt (EF888_08970), EF888_11895.

Phenylalanine biosynthesis, chorismate => phenylpyruvate => phenylalanine (module M00024, partly present):
1) Chorismate <=> Prephenate (R01715, EC 5.4.99.5). Catalysed by chorismate mutase: EF888_02680.
2) Prephenate => Phenylpyruvate. Prephenate <=> Phenylpyruvate + H2O + CO2 (R01373, EC 4.2.1.51). Catalysed by prephenate dehydratase: EF888_16420.
3) Phenylpyruvate => L-Phenylalanine. L-Phenylalanine + 2-Oxoglutarate <=> Phenylpyruvate + L-Glutamate (R00694, EC 2.6.1.1, 2.6.1.9). Catalysed by aspartate aminotransferase: EF888_03205; aspartate aminotransferase: EF888_17425; histidinol-phosphate aminotransferase: EF888_03495, EF888_06780.

Isoleucine biosynthesis, pyruvate => 2-oxobutanoate (module M00535, partly present):
1) Pyruvate => (R)-2-Methylmalate. Reaction R07399. No gene is listed for this step.
2) (R)-2-Methylmalate => 2-Methylmaleate. (R)-2-Methylmalate <=> 2-Methylmaleate + H2O (R03896, EC 4.2.1.35). Catalysed by 3-isopropylmalate/(R)-2-methylmalate dehydratase large subunit: leuC (EF888_19620); 3-isopropylmalate/(R)-2-methylmalate dehydratase small subunit: leuD (EF888_19635).
3) 2-Methylmaleate => D-erythro-3-Methylmalate. 2-Methylmaleate + H2O <=> D-erythro-3-Methylmalate (R03898, EC 4.2.1.35). Catalysed by 3-isopropylmalate/(R)-2-methylmalate dehydratase large subunit: leuC; 3-isopropylmalate/(R)-2-methylmalate dehydratase small subunit: leuD.
4) D-erythro-3-Methylmalate => 2-Oxobutanoate. 2-Oxobutanoate + CO2 + NADH + H+ <=> D-erythro-3-Methylmalate + NAD+ (R00994, EC 1.1.1.85). Catalysed by 3-isopropylmalate dehydrogenase: EF888_13830, leuB (EF888_19650).

Further reactions:
  N-Acetyl-L-citrulline => L-Citrulline. N-Acetyl-L-citrulline + H2O <=> Acetate + L-Citrulline (R09107, EC 3.5.1.16). Catalysed by acetylornithine deacetylase: argE.
  L-Threonine => 2-Oxobutanoate. L-Threonine <=> 2-Oxobutanoate + Ammonia (R00996, EC 4.3.1.19). Catalysed by threonine dehydratase: EF888_04870, eutB (EF888_15685), EF888_17645.
  L-Methionine => S-Adenosyl-L-methionine. Orthophosphate + Diphosphate + S-Adenosyl-L-methionine <=> ATP + L-Methionine + H2O (R00177, EC 2.5.1.6). Catalysed by S-adenosylmethionine synthetase: EF888_17565.
  O-Phospho-L-homoserine => L-Threonine. O-Phospho-L-homoserine + H2O <=> L-Threonine + Orthophosphate (R01466, EC 4.2.3.1). Catalysed by threonine synthase: EF888_03025.
  D-Fructose 6-phosphate <=> D-Fructose 1,6-bisphosphate. ATP + D-Fructose 6-phosphate <=> ADP + D-Fructose 1,6-bisphosphate (R00756, EC 2.7.1.11). Catalysed by 6-phosphofructokinase 2: EF888_18265.
  D-Fructose 1,6-bisphosphate <=> D-Glyceraldehyde 3-phosphate. D-Fructose 1,6-bisphosphate <=> Glycerone phosphate + D-Glyceraldehyde 3-phosphate (R01068, EC 4.1.2.13). Catalysed by fructose-bisphosphate aldolase, class I: EF888_13185.
  Prephenate => 3-(4-Hydroxyphenyl)pyruvate. Prephenate + NAD+ <=> 3-(4-Hydroxyphenyl)pyruvate + CO2 + NADH + H+ (R01728, EC 1.3.1.12). Catalysed by cyclohexadieny/prephenate dehydrogenase: EF888_03490.
  3-(4-Hydroxyphenyl)pyruvate => L-Tyrosine. L-Tyrosine + 2-Oxoglutarate <=> 3-(4-Hydroxyphenyl)pyruvate + L-Glutamate (R00734, EC 2.6.1.1, 2.6.1.9). Catalysed by aspartate aminotransferase: EF888_03205; aspartate aminotransferase: EF888_17425; histidinol-phosphate aminotransferase: EF888_03495, EF888_06780.
  L-Arogenate => L-Tyrosine. L-Arogenate + NAD+ <=> L-Tyrosine + CO2 + NADH + H+ (R00732, EC 1.3.1.43). Catalysed by cyclohexadieny/prephenate dehydrogenase: EF888_03490.
  L-Arogenate => L-Phenylalanine. L-Arogenate <=> L-Phenylalanine + H2O + CO2 (R00691, EC 4.2.1.51). Catalysed by prephenate dehydratase: EF888_16420.
  D-Ribose 5-phosphate => 5-Phospho-alpha-D-ribose 1-diphosphate. ATP + D-Ribose 5-phosphate <=> AMP + 5-Phospho-alpha-D-ribose 1-diphosphate (R01049, EC 2.7.6.1). Catalysed by ribose-phosphate pyrophosphokinase: EF888_12135.
  Pyruvate => Oxaloacetate. ATP + Pyruvate + HCO3- <=> ADP + Orthophosphate + Oxaloacetate (R00344, EC 6.4.1.1). Catalysed by pyruvate carboxylase: EF888_04390.
  3-Methyl-2-oxobutanoic acid => alpha-Isopropylmalate. alpha-Isopropylmalate + CoA <=> Acetyl-CoA + 3-Methyl-2-oxobutanoic acid + H2O (R01213, EC 2.3.3.13). Catalysed by 2-isopropylmalate synthase: EF888_02395, EF888_12190.
  alpha-Isopropylmalate => (2R,3S)-3-Isopropylmalate. (2R,3S)-3-Isopropylmalate <=> alpha-Isopropylmalate (R10170, EC 4.2.1.33). Catalysed by 3-isopropylmalate/(R)-2-methylmalate dehydratase large subunit: leuC; 3-isopropylmalate/(R)-2-methylmalate dehydratase small subunit: leuD.
  (2R,3S)-3-Isopropylmalate => 4-Methyl-2-oxopentanoate. (2R,3S)-3-Isopropylmalate + NAD+ <=> 4-Methyl-2-oxopentanoate + CO2 + NADH + H+ (R10052, EC 1.1.1.85). Catalysed by 3-isopropylmalate dehydrogenase: EF888_13830, leuB.
  L-Aspartate <=> Oxaloacetate. L-Aspartate + 2-Oxoglutarate <=> Oxaloacetate + L-Glutamate (R00355, EC 2.6.1.1). Catalysed by aspartate aminotransferase: EF888_03205; aspartate aminotransferase: EF888_17425.
  L-Aspartate => L-Asparagine. ATP + L-Aspartate + L-Glutamine + H2O <=> AMP + Diphosphate + L-Asparagine + L-Glutamate (R00578, EC 6.3.5.4). Catalysed by asparagine synthase (glutamine-hydrolysing): EF888_05795, asnB (EF888_06160).
  L-Glutamate => L-Glutamine. ATP + L-Glutamate + Ammonia <=> ADP + Orthophosphate + L-Glutamine (R00253, EC 6.3.1.2). Catalysed by glutamine synthetase: EF888_00300, EF888_01005, glnA (EF888_01830), EF888_09345.
  L-Glutamine => L-Glutamate. 2 L-Glutamate + NADP+ <=> L-Glutamine + 2-Oxoglutarate + NADPH + H+ (R00114, EC 1.4.1.13). Catalysed by glutamate synthase (NADPH) large chain: EF888_20775; glutamate synthase (NADPH) small chain: EF888_20790.
  L-Threonine <=> Glycine. L-Threonine <=> Glycine + Acetaldehyde (R00751, EC 4.1.2.48). Catalysed by threonine aldolase: EF888_12160.
  Glycine <=> L-Serine. 5,10-Methylenetetrahydrofolate + Glycine + H2O <=> Tetrahydrofolate + L-Serine (R00945, EC 2.1.2.1). Catalysed by glycine hydroxymethyltransferase: EF888_14080, EF888_17490.
  L-Serine => Pyruvate. L-Serine <=> Pyruvate + Ammonia (R00220, EC 4.3.1.17, 4.3.1.19). Catalysed by L-serine dehydratase: EF888_06455; threonine dehydratase: EF888_04870, eutB, EF888_17645.
  (S)-1-Pyrroline-5-carboxylate => L-Proline. L-Proline + NAD+ <=> (S)-1-Pyrroline-5-carboxylate + NADH + H+ (R01248, EC 1.5.1.2). Catalysed by pyrroline-5-carboxylate reductase: EF888_17280.
  O-Phospho-L-serine => L-Cysteine. O-Phospho-L-serine + Hydrogen sulfide <=> L-Cysteine + Orthophosphate (R07274, EC 2.5.1.47). Catalysed by cysteine synthase: EF888_01795, EF888_05440, EF888_13230, cysK.
  L-Histidinol => L-Histidine. L-Histidinol + 2 NAD+ + H2O <=> L-Histidine + 2 NADH + 2 H+ (R01158, EC 1.1.1.23). Catalysed by histidinol dehydrogenase: hisD.
  L-Leucine <=> 4-Methyl-2-oxopentanoate. L-Leucine + 2-Oxoglutarate <=> 4-Methyl-2-oxopentanoate + L-Glutamate (R01090, EC 2.6.1.42). Catalysed by branched-chain amino acid aminotransferase: EF888_00605, EF888_18350, EF888_21175.

Modules complete in this genome:
  Valine/isoleucine biosynthesis, pyruvate => valine / 2-oxobutanoate => isoleucine (M00019)
  Serine biosynthesis, glycerate-3P => serine (M00020)
  Cysteine biosynthesis, serine => cysteine (M00021)
  Shikimate pathway, phosphoenolpyruvate + erythrose-4P => chorismate (M00022)
  Tryptophan biosynthesis, chorismate => tryptophan (M00023)
  Ornithine biosynthesis, glutamate => ornithine (M00028)
  Citrate cycle, first carbon oxidation, oxaloacetate => 2-oxoglutarate (M00010)
  Glycolysis, core module involving three-carbon compounds (M00002)
  PRPP biosynthesis, ribose-5P => PRPP (M00005)
  Pentose phosphate pathway, non-oxidative phase, fructose-6P => ribose-5P (M00007)
  Proline biosynthesis, glutamate => proline (M00015)
  Lysine biosynthesis, succinyl-DAP pathway, aspartate => lysine (M00016)
  Isoleucine biosynthesis, threonine => 2-oxobutanoate => isoleucine (M00570)
  Leucine biosynthesis, 2-oxoisovalerate => 2-oxoisocaproate (M00432)
  Arginine biosynthesis, ornithine => arginine (M00844)
